A KEGG organism pathway
Organism: Listeria monocytogenes SLCC5850 (serotype 1/2a) (Prokaryotes > Bacteria > Bacilli > Listeria)
The steps and any description are KEGG's general ones. This genome's genes are matched to them by orthology.

Reactions:
Catechol => 2-Hydroxymuconate semialdehyde. Catechol + Oxygen <=> 2-Hydroxymuconate semialdehyde (R00816, EC 1.13.11.2). Catalysed by catechol 2,3-dioxygenase: LMOSLCC5850_0644.
2-Hydroxymuconate <=> gamma-Oxalocrotonate (R03966, EC 5.3.2.6). Catalysed by 4-oxalocrotonate tautomerase: LMOSLCC5850_2568.
Acetoacetyl-CoA => Acetyl-CoA. 2 Acetyl-CoA <=> CoA + Acetoacetyl-CoA (R00238, EC 2.3.1.9). Catalysed by acetyl-CoA C-acetyltransferase: LMOSLCC5850_1473.
3-Sulfocatechol => 2-Hydroxymuconate. 3-Sulfocatechol + Oxygen + H2O <=> 2-Hydroxymuconate + Sulfite (R07795, EC 1.13.11.2). Catalysed by catechol 2,3-dioxygenase: LMOSLCC5850_0644.

Compounds on the reference map, across all species:
Pyruvate; Acetyl-CoA; Oxaloacetate; Acetaldehyde; Catechol; Succinyl-CoA; Phenol; 4-Hydroxybenzoate; Benzoate; 2,3-Dihydroxybenzoate; 3,4-Dihydroxybenzoate; Acetoacetyl-CoA; Benzoyl-CoA; Glutaryl-CoA; Hydroquinone; 3-Hydroxybenzoate; 2-Hydroxy-2,4-pentadienoate; 2,5-Dihydroxybenzoate; 2-Hydroxymuconate semialdehyde; 3-Oxoadipate; Crotonoyl-CoA; Pimeloyl-CoA; (S)-3-Hydroxybutanoyl-CoA; 3-Carboxy-cis,cis-muconate; 2-Carboxy-2,5-dihydro-5-oxofuran-2-acetate; Benzene; 2-Maleylacetate; 3-Oxoadipyl-CoA; Glutaconyl-1-CoA; cis,cis-Muconate; 2-Hydroxymuconate; 4-Methoxybenzoate; Benzene-1,2,4-triol; 4-Hydroxybenzoyl-CoA; gamma-Oxalocrotonate; 2-Oxo-2,3-dihydrofuran-5-acetate; 4-Hydroxy-2-oxopentanoate; 2-Pyrone-4,6-dicarboxylate; 3-Hydroxy-cis,cis-muconate; cis-1,2-Dihydrobenzene-1,2-diol; 4-Carboxy-4-hydroxy-2-oxoadipate; (1E,3E)-4-Hydroxybuta-1,3-diene-1,2,4-tricarboxylate; (1E)-4-Oxobut-1-ene-1,2,4-tricarboxylate; 3-Carboxy-2-hydroxymuconate semialdehyde; 4-Carboxy-2-hydroxymuconate semialdehyde; 3-Carboxy-2,5-dihydro-5-oxofuran-2-acetate; 2-Hydroxy-2-hydropyrone-4,6-dicarboxylate; Parapyruvate; 4-Methylene-2-oxoglutarate; (1R,6S)-1,6-Dihydroxycyclohexa-2,4-diene-1-carboxylate; Cyclohexa-1,5-diene-1-carbonyl-CoA; 2-Aminobenzenesulfonate; 3-Sulfocatechol; 3-Hydroxypimeloyl-CoA; 3-Oxopimeloyl-CoA; 6-Carboxyhex-2-enoyl-CoA; 6-Hydroxycyclohex-1-ene-1-carbonyl-CoA; Cyclohexa-2,5-diene-1-carbonyl-CoA; Cyclohexa-1,4-diene-1-carbonyl-CoA; Cyclohex-1-ene-1-carbonyl-CoA; 2-Hydroxycyclohexane-1-carbonyl-CoA; 2-Oxocyclohexane-1-carbonyl-CoA; 6-Oxocyclohex-1-ene-1-carbonyl-CoA; Cyclohexane-1-carboxylate; Cyclohexane-1-carbonyl-CoA; (S)-5-Oxo-2,5-dihydrofuran-2-acetate

The pathway described above: Benzoate degradation - Listeria monocytogenes SLCC5850 (serotype 1/2a)
KEGG pathway lmoc00362
Class: Metabolism > Xenobiotics biodegradation and metabolism
